821.0 (lanl/friendlyNets): Histidine metabolism
Organism: Phocaeicola vulgatus
14 reactions and 13 genes.
The model file names no subsystems; reactions are grouped by the subsystem or pathway that their identifiers have in BiGG, VMH, KEGG or MetaCyc, so a group may be only a fragment of its pathway.

- L-histidinol-phosphate + 2-Oxoglutarate ⇌ imidazole acetol-phosphate + L-Glutamate in the cytosol. 5-Amino-2-oxopentanoate:2-oxoglutarate aminotransferase (EC 2.6.1.9), encoded by QQY37824.1.
- L-Glutamate + 5-Formiminotetrahydrofolate ⇌ Tetrahydrofolate + N-Formimino-L-glutamate in the cytosol. 5-Formiminotetrahydrofolate:L-glutamate N-formiminotransferase (EC 2.1.2.5), encoded by QQY39634.1 or QQY39634.1.
- ATP + PRPP → Phosphoribosyl-ATP + PPi + H+ in the cytosol. 1-(5-phospho-D-ribosyl)-ATP:diphosphate phospho-alpha-D-ribosyl-transferase (EC 2.4.2.17), encoded by QQY37826.1.
- H2O + Phosphoribosyl-ATP → PPi + 2 H+ + Phosphoribosyl-AMP in the cytosol. Phosphoribosyl-ATP pyrophosphohydrolase (EC 3.6.1.31), encoded by QQY40247.1.
- Phosphoribosyl-AMP + H2O ⇌ phosphoribosylformiminoaicar-phosphate in the cytosol. 1-(5-phospho-D-ribosyl)-AMP 1,6-hydrolase (EC 3.5.4.19), encoded by QQY40247.1.
- H+ + phosphoribosylformiminoaicar-phosphate ⇌ phosphoribulosylformimino-AICAR-phosphate in the cytosol. N-(5'-Phospho-D-ribosylformimino)-5-amino-1- (5''-phospho-D-ribosyl)-4-imidazolecarboxamide ketol-isomerase (EC 5.3.1.16), encoded by QQY40249.1.
- L-Glutamine + phosphoribulosylformimino-AICAR-phosphate → D-erythro-imidazol-glycerol-phosphate + L-Glutamate + 2 H+ + AICAR in the cytosol. Imidazole-glycerol-3-phosphate synthase (EC 2.4.2.-, 4.1.3.-, 4.3.2.10), encoded by QQY40248.1 or QQY40250.1.
- D-erythro-imidazol-glycerol-phosphate → H2O + imidazole acetol-phosphate in the cytosol. D-erythro-1-(Imidazol-4-yl)glycerol 3-phosphate hydro-lyase (EC 4.2.1.19), encoded by QQY37823.1.
- H2O + L-histidinol-phosphate → L-Histidinol + Phosphate in the cytosol. L-Histidinol-phosphate phosphohydrolase (EC 3.1.3.15), encoded by QQY40083.1 or QQY37823.1.
- NAD + L-Histidinol ⇌ L-Histidinal + NADH + H+ in the cytosol. L-Histidinol:NAD+ oxidoreductase (EC 1.1.1.23), encoded by QQY37825.1.
- H2O + NAD + L-Histidinal → NADH + 2 H+ + L-Histidine in the cytosol. L-Histidinal:NAD+ oxidoreductase (EC 1.1.1.23), encoded by QQY37825.1.
- L-Histidine → Urocanate + NH3 in the cytosol. L-histidine ammonia-lyase (urocanate-forming) (EC 4.3.1.3), encoded by QQY39630.1.
- H+ + 4-Imidazolone-5-propanoate ⇌ H2O + Urocanate in the cytosol. 4,5-Dihydro-4-oxo-5-imidazolepropanoate hydro-lyase (EC 4.2.1.49), encoded by QQY39635.1.
- 4-Imidazolone-5-propanoate + H2O + H+ → N-Formimino-L-glutamate in the cytosol. 4-imidazolone-5-propanoate amidohydrolase (EC 3.5.2.7), encoded by QQY39632.1.